AGORA2 Mycoplasma hominis ATCC 23114: Fatty acid synthesis
Organism: Mycoplasma hominis ATCC 23114
50 reactions.
Reactions are grouped by the subsystem they have in other AGORA2 strains.

- 10-methyl-3-hydroxy-dodecanoyl-ACP → 10-methyl-trans-dodec-2-enoyl-ACP + H2O in the cytoplasm. 10-methyl-3-hydroxy-dodecanoyl-ACP hydro-lyase (EC 4.2.1.59), no gene assigned.
- 10-methyl-trans-dodec-2-enoyl-ACP + H+ + NADPH → 10-methyl-dodecanoyl-ACP + NADP+ in the cytoplasm. 10mtddec2eACP[c][e]:nad[c]P+ oxidoreductase (A-specific) (EC 1.3.1.10), no gene assigned.
- 10-methyl-dodecanoyl-ACP + H+ + Malonyl-[acyl-carrier protein] → 12-methyl-3-oxo-tetra-decanoyl-ACP + acyl carrier protein + CO2 in the cytoplasm. 10-methyl-dodecanoyl-ACPmalonyl-[acyl-carrier-protein] C-acyltransferase (decarboxylating) (EC 2.3.1.41), no gene assigned.
- 12-methyl-3-oxo-tetra-decanoyl-ACP + H+ + NADPH ⇌ 12-methyl-3-hydroxy-tetra-decanoyl-ACP + NADP+ in the cytoplasm. 12-methyl-3-oxo-tetra-decanoyl-ACPNADP+ oxidoreductase (EC 1.1.1.100), no gene assigned.
- 12-methyl-3-hydroxy-tetra-decanoyl-ACP → 12-methyl-trans-tetra-dec-2-enoyl-ACP + H2O in the cytoplasm. 12-methyl-3-hydroxy-tetra-decanoyl-ACP hydro-lyase (EC 4.2.1.59), no gene assigned.
- 12-methyl-trans-tetra-dec-2-enoyl-ACP + H+ + NADH → 12-methyl-tetra-decanoyl-ACP + NAD+ in the cytoplasm. 12-methyl-trans-tetra-dec-2-enoyl-ACPNAD+ oxidoreductase (A-specific) (EC 1.3.1.9), no gene assigned.
- 12-methyl-tetra-decanoyl-ACP + H+ + Malonyl-[acyl-carrier protein] → 14-methyl-3-oxo-hexa-decanoyl-ACP + acyl carrier protein + CO2 in the cytoplasm. 12-methyl-tetra-decanoyl-ACPmalonyl-[acyl-carrier-protein] C-acyltransferase (decarboxylating) (EC 2.3.1.41), no gene assigned.
- 14-methyl-3-oxo-hexa-decanoyl-ACP + H+ + NADPH ⇌ 14-methyl-3-hydroxy-hexa-decanoyl-ACP + NADP+ in the cytoplasm. 14-methyl-3-oxo-hexa-decanoyl-ACPNADP+ oxidoreductase (EC 1.1.1.100), no gene assigned.
- 14-methyl-3-hydroxy-hexa-decanoyl-ACP → 14-methyl-trans-hexa-dec-2-enoyl-ACP + H2O in the cytoplasm. 14-methyl-3-hydroxy-hexa-decanoyl-ACP hydro-lyase (EC 4.2.1.59), no gene assigned.
- 14-methyl-trans-hexa-dec-2-enoyl-ACP + H+ + NADH → 14-methyl-hexa-decanoyl-ACP + NAD+ in the cytoplasm. 14-methyl-trans-hexa-dec-2-enoyl-ACPNAD+ oxidoreductase (A-specific) (EC 1.3.1.9), no gene assigned.
- acyl carrier protein + ATP + octadecanoate (n-C18:0) → AMP + Octadecanoyl-ACP (n-C18:0ACP) + Diphosphate in the cytoplasm. acyl-[acyl-carrier-protein] synthetase  (n-C18:0) (EC 6.2.1.20), no gene assigned.
- 7 acyl carrier protein + 7 CO2 + 8 H2O + 16 NADP+ + Octadecanoyl-ACP (n-C18:0ACP) → Acetoacetyl-ACP + 23 H+ + 7 Malonyl-[acyl-carrier protein] + 16 NADPH in the cytoplasm. Fatty acid biosynthesis (n-C18:0), reversed, no gene assigned.
- 11-methyl-dodecanoyl-ACP + H+ + Malonyl-[acyl-carrier protein] → 13-methyl-3-oxo-tetra-decanoyl-ACP + acyl carrier protein + CO2 in the cytoplasm. 11-methyl-dodecanoyl-ACPmalonyl-[acyl-carrier-protein] C-acyltransferase (decarboxylating) (EC 2.3.1.41), no gene assigned.
- 13-methyl-3-oxo-tetra-decanoyl-ACP + H+ + NADPH ⇌ 13-methyl-3-hydroxy-tetra-decanoyl-ACP + NADP+ in the cytoplasm. 13-methyl-3-oxo-tetra-decanoyl-ACPNADP+ oxidoreductase (EC 1.1.1.100), no gene assigned.
- 13-methyl-3-hydroxy-tetra-decanoyl-ACP → 13-methyl-trans-tetra-dec-2-enoyl-ACP + H2O in the cytoplasm. 13-methyl-3-hydroxy-tetra-decanoyl-ACP hydro-lyase (EC 4.2.1.59), no gene assigned.
- 13-methyl-trans-tetra-dec-2-enoyl-ACP + H+ + NADH → 13-methyl-tetra-decanoyl-ACP + NAD+ in the cytoplasm. 13-methyl-trans-tetra-dec-2-enoyl-ACPNAD+ oxidoreductase (A-specific) (EC 1.3.1.9), no gene assigned.
- 13-methyl-tetra-decanoyl-ACP + H+ + Malonyl-[acyl-carrier protein] → 15-methyl-3-oxo-hexa-decanoyl-ACP + acyl carrier protein + CO2 in the cytoplasm. 13-methyl-tetra-decanoyl-ACPmalonyl-[acyl-carrier-protein] C-acyltransferase (decarboxylating) (EC 2.3.1.41), no gene assigned.
- 15-methyl-3-oxo-hexa-decanoyl-ACP + H+ + NADPH ⇌ 15-methyl-3-hydroxy-hexa-decanoyl-ACP + NADP+ in the cytoplasm. 15-methyl-3-oxo-hexa-decanoyl-ACPNADP+ oxidoreductase (EC 1.1.1.100), no gene assigned.
- 15-methyl-3-hydroxy-hexa-decanoyl-ACP → 15-methyl-trans-hexa-dec-2-enoyl-ACP + H2O in the cytoplasm. 15-methyl-3-hydroxy-hexa-decanoyl-ACP hydro-lyase (EC 4.2.1.59), no gene assigned.
- 15-methyl-trans-hexa-dec-2-enoyl-ACP + H+ + NADPH → 15-methyl-hexa-decanoyl-ACP + NADP+ in the cytoplasm. 15mtpalm2eACP[c][e]:nad[c]P+ oxidoreductase (A-specific) (EC 1.3.1.10), no gene assigned.
- 3-methylbutanoyl-ACP,isovaleryl-ACP + H+ + Malonyl-[acyl-carrier protein] → 5-methyl-3-oxo-hexanoyl-ACP + acyl carrier protein + CO2 in the cytoplasm. 3-methylbutanoyl-ACPmalonyl-[acyl-carrier-protein] C-acyltransferase (decarboxylating) (EC 2.3.1.41), no gene assigned.
- 5-methyl-3-oxo-hexanoyl-ACP + H+ + NADPH ⇌ 5-methyl-3-hydroxy-hexanoyl-ACP + NADP+ in the cytoplasm. 5-methyl-3-oxo-hexanoyl-ACPNADP+ oxidoreductase (EC 1.1.1.100), no gene assigned.
- 5-methyl-3-hydroxy-hexanoyl-ACP → 5-methyl-trans-hex-2-enoyl-ACP + H2O in the cytoplasm. 5-methyl-3-hydroxy-hexanoyl-ACP hydro-lyase (EC 4.2.1.59), no gene assigned.
- 5-methyl-trans-hex-2-enoyl-ACP + H+ + NADH → 5-methyl-hexanoyl-ACP + NAD+ in the cytoplasm. 5-methyl-trans-hex-2-enoyl-ACPNAD+ oxidoreductase (A-specific) (EC 1.3.1.9), no gene assigned.
- 5-methyl-hexanoyl-ACP + H+ + Malonyl-[acyl-carrier protein] → 7-methyl-3-oxo-octanoyl-ACP + acyl carrier protein + CO2 in the cytoplasm. 5-methyl-hexanoyl-ACPmalonyl-[acyl-carrier-protein] C-acyltransferase (decarboxylating) (EC 2.3.1.41), no gene assigned.
- 7-methyl-3-oxo-octanoyl-ACP + H+ + NADPH ⇌ 7-methyl-3-hydroxy-octanoyl-ACP + NADP+ in the cytoplasm. 7-methyl-3-oxo-octanoyl-ACPNADP+ oxidoreductase (EC 1.1.1.100), no gene assigned.
- 7-methyl-3-hydroxy-octanoyl-ACP → 7-methyl-trans-oct-2-enoyl-ACP + H2O in the cytoplasm. 7-methyl-3-hydroxy-octanoyl-ACP hydro-lyase (EC 4.2.1.59), no gene assigned.
- 7-methyl-trans-oct-2-enoyl-ACP + H+ + NADH → 7-methyl-octanoyl-ACP + NAD+ in the cytoplasm. 7-methyl-trans-oct-2-enoyl-ACPNAD+ oxidoreductase (A-specific) (EC 1.3.1.9), no gene assigned.
- 7-methyl-octanoyl-ACP + H+ + Malonyl-[acyl-carrier protein] → 9-methyl-3-oxo-decanoyl-ACP + acyl carrier protein + CO2 in the cytoplasm. 7-methyl-octanoyl-ACPmalonyl-[acyl-carrier-protein] C-acyltransferase (decarboxylating) (EC 2.3.1.41), no gene assigned.
- 9-methyl-3-oxo-decanoyl-ACP + H+ + NADPH ⇌ 9-methyl-3-hydroxy-decanoyl-ACP + NADP+ in the cytoplasm. 9-methyl-3-oxo-decanoyl-ACPNADP+ oxidoreductase (EC 1.1.1.100), no gene assigned.
- 9-methyl-3-hydroxy-decanoyl-ACP → 9-methyl-trans-dec-2-enoyl-ACP + H2O in the cytoplasm. 9-methyl-3-hydroxy-decanoyl-ACP hydro-lyase (EC 4.2.1.59), no gene assigned.
- 9-methyl-trans-dec-2-enoyl-ACP + H+ + NADPH → 9-methyl-decanoyl-ACP + NADP+ in the cytoplasm. 9mtdec2eACP[c][e]:nad[c]P+ oxidoreductase (A-specific (EC 1.3.1.10), no gene assigned.
- 9-methyl-decanoyl-ACP + H+ + Malonyl-[acyl-carrier protein] → 11-methyl-3-oxo-dodecanoyl-ACP + acyl carrier protein + CO2 in the cytoplasm. 9-methyl-decanoyl-ACPmalonyl-[acyl-carrier-protein] C-acyltransferase (decarboxylating) (EC 2.3.1.41), no gene assigned.
- 11-methyl-3-oxo-dodecanoyl-ACP + H+ + NADPH ⇌ 11-methyl-3-hydroxy-dodecanoyl-ACP + NADP+ in the cytoplasm. 11-methyl-3-oxo-dodecanoyl-ACPNADP+ oxidoreductase (EC 1.1.1.100), no gene assigned.
- 11-methyl-3-hydroxy-dodecanoyl-ACP → 11-methyl-trans-dodec-2-enoyl-ACP + H2O in the cytoplasm. 11-methyl-3-hydroxy-dodecanoyl-ACP hydro-lyase (EC 4.2.1.59), no gene assigned.
- 11-methyl-trans-dodec-2-enoyl-ACP + H+ + NADPH → 11-methyl-dodecanoyl-ACP + NADP+ in the cytoplasm. 11mtddec2eACP[c][e]:nad[c]P+ oxidoreductase (A-specific) (EC 1.3.1.10), no gene assigned.
- 2-methylbutanoyl-ACP,2-methylbutyryl-ACP + H+ + Malonyl-[acyl-carrier protein] → 4-methyl-3-oxo-hexanoyl-ACP + acyl carrier protein + CO2 in the cytoplasm. 4-methyl-3-oxo-hexanoyl-ACPmalonyl-[acyl-carrier-protein] C-acyltransferase (decarboxylating) (EC 2.3.1.41), no gene assigned.
- 4-methyl-3-oxo-hexanoyl-ACP + H+ + NADPH ⇌ 4-methyl-3-hydroxy-hexanoyl-ACP + NADP+ in the cytoplasm. 4-methyl-3-oxo-hexanoyl-ACPNADP+ oxidoreductase (EC 1.1.1.100), no gene assigned.
- 4-methyl-3-hydroxy-hexanoyl-ACP → 4-methyl-trans-hex-2-enoyl-ACP + H2O in the cytoplasm. 4-methyl-3-hydroxy-hexanoyl-ACP hydro-lyase (EC 4.2.1.59), no gene assigned.
- 4-methyl-trans-hex-2-enoyl-ACP + H+ + NADH → 4-methyl-hexanoyl-ACP + NAD+ in the cytoplasm. 4-methyl-trans-hex-2-enoyl-ACPNAD+ oxidoreductase (A-specific) (EC 1.3.1.9), no gene assigned.
- 4-methyl-hexanoyl-ACP + H+ + Malonyl-[acyl-carrier protein] → 6-methyl-3-oxo-octanoyl-ACP + acyl carrier protein + CO2 in the cytoplasm. 4-methyl-hexanoyl-ACPmalonyl-[acyl-carrier-protein] C-acyltransferase (decarboxylating) (EC 2.3.1.41), no gene assigned.
- 6-methyl-3-oxo-octanoyl-ACP + H+ + NADPH ⇌ 6-methyl-3-hydroxy-octanoyl-ACP + NADP+ in the cytoplasm. 6-methyl-3-oxo-octanoyl-ACPNADP+ oxidoreductase (EC 1.1.1.100), no gene assigned.
- 6-methyl-3-hydroxy-octanoyl-ACP → 6-methyl-trans-oct-2-enoyl-ACP + H2O in the cytoplasm. 6-methyl-3-hydroxy-octanoyl-ACP hydro-lyase (EC 4.2.1.59), no gene assigned.
- 6-methyl-trans-oct-2-enoyl-ACP + H+ + NADPH → 6-methyl-octanoyl-ACP + NADP+ in the cytoplasm. 6mtoct2eACP[c][e]:nad[c]P+ oxidoreductase (A-specific) (EC 1.3.1.10), no gene assigned.
- 6-methyl-octanoyl-ACP + H+ + Malonyl-[acyl-carrier protein] → 8-methyl-3-oxo-decanoyl-ACP + acyl carrier protein + CO2 in the cytoplasm. 6-methyl-octanoyl-ACPmalonyl-[acyl-carrier-protein] C-acyltransferase (decarboxylating) (EC 2.3.1.41), no gene assigned.
- 8-methyl-3-oxo-decanoyl-ACP + H+ + NADPH ⇌ 8-methyl-3-hydroxy-decanoyl-ACP + NADP+ in the cytoplasm. 8-methyl-3-oxo-decanoyl-ACPNADP+ oxidoreductase (EC 1.1.1.100), no gene assigned.
- 8-methyl-3-hydroxy-decanoyl-ACP → 8-methyl-trans-dec-2-enoyl-ACP + H2O in the cytoplasm. 8-methyl-3-hydroxy-decanoyl-ACP hydro-lyase (EC 4.2.1.59), no gene assigned.
- 8-methyl-trans-dec-2-enoyl-ACP + H+ + NADH → 8-methyl-decanoyl-ACP + NAD+ in the cytoplasm. 8-methyl-trans-dec-2-enoyl-ACPNAD+ oxidoreductase (A-specific) (EC 1.3.1.9), no gene assigned.
- 8-methyl-decanoyl-ACP + H+ + Malonyl-[acyl-carrier protein] → 10-methyl-3-oxo-dodecanoyl-ACP + acyl carrier protein + CO2 in the cytoplasm. 8-methyl-decanoyl-ACPmalonyl-[acyl-carrier-protein] C-acyltransferase (decarboxylating) (EC 2.3.1.41), no gene assigned.
- 10-methyl-3-oxo-dodecanoyl-ACP + H+ + NADPH ⇌ 10-methyl-3-hydroxy-dodecanoyl-ACP + NADP+ in the cytoplasm. 10-methyl-3-oxo-dodecanoyl-ACPNADP+ oxidoreductase (EC 1.1.1.100), no gene assigned.